Folate Metabolism in an organism or community that the file does not name
Subsystem of iJL208 with inactive CHTNDAe (jclachance/iJL208), a genome-scale metabolic model of an organism or community that the file does not name. It holds 5 reactions and 3 genes.

reaction | equation | compartment | EC | gene rule | PMID
Dihydrofolate reductase | 7,8-Dihydrofolate + NADP+ <-> Folate + NADPH | cytosol | - | Mfl383 | -
Aminomethyltransferase | 5-Formyltetrahydrofolate + H+ <-> H2O + 5,10-Methenyltetrahydrofolate | cytosol | 2.1.2.10 | - | -
methenyltetrahydrofolate cyclohydrolase | H2O + 5,10-Methenyltetrahydrofolate <-> 10-Formyltetrahydrofolate + H+ | cytosol | 1.5.1.15, 3.5.4.9 | Mfl167 | -
methylenetetrahydrofolate dehydrogenase (NADP) | 5,10-Methylenetetrahydrofolate + NADP+ <-> 5,10-Methenyltetrahydrofolate + NADPH | cytosol | 1.5.1.5 | Mfl167 | -
5-formethyltetrahydrofolate cyclo-ligase | 5-Formyltetrahydrofolate + ATP -> ADP + 5,10-Methenyltetrahydrofolate + Phosphate | cytosol | 6.3.3.2 | Mfl250 | -

Genes: Mfl383, Mfl250, Mfl167